Metabolic pathways - Rubinisphaera brasiliensis (part 5 of 6)
KEGG pathway pbs01100
Organism: Rubinisphaera brasiliensis (Prokaryotes > Bacteria > Planctomycetota > Rubinisphaera)
Derived from the reference map by orthology, which does not show that the pathway is active here.

## Further reactions
  Propanoyl-CoA <=> Propanoyl phosphate. Propanoyl-CoA + Orthophosphate <=> Propanoyl phosphate + CoA (R00921, EC 2.3.1.8). Catalysed by putative phosphotransacetylase: Plabr_4072.
  2,5-Dichloro-4-oxohex-2-enedioate <=> 2,5-Dichloro-carboxymethylenebut-2-en-4-olide. 2,5-Dichloro-carboxymethylenebut-2-en-4-olide + H2O <=> 2,5-Dichloro-4-oxohex-2-enedioate (R06835, EC 3.1.1.45). Catalysed by carboxymethylenebutenolidase: Plabr_4299.
  L-Glutamate <=> L-Glutamine. L-Glutamine + H2O <=> L-Glutamate + Ammonia (R00256, EC 3.5.1.2, 6.3.5.5). Catalysed by carbamoyl-phosphate synthase large subunit: Plabr_2706; carbamoyl-phosphate synthase small subunit: Plabr_2661; phosphoribosylformylglycinamidine synthase subunit PurQ / glutaminase: Plabr_3961.
  2-Oxoglutarate <=> L-Glutamate. 2 L-Glutamate + NADP+ <=> L-Glutamine + 2-Oxoglutarate + NADPH + H+ (R00114, EC 1.4.1.13). Catalysed by glutamate synthase (NADPH) large chain: Plabr_0568; glutamate synthase (NADPH) small chain: Plabr_0567.
  L-Glutamate <=> (S)-1-Pyrroline-5-carboxylate. (S)-1-Pyrroline-5-carboxylate + NAD+ + 2 H2O <=> L-Glutamate + NADH + H+ (R00707, EC 1.2.1.88). Catalysed by RHH-type transcriptional regulator, proline utilization regulon repressor / proline dehydrogenase / delta 1-pyrroline-5-carboxylate dehydrogenase: Plabr_2626.
  2-Oxoglutarate <=> L-Glutamate. L-Glutamate + NAD+ + H2O <=> 2-Oxoglutarate + Ammonia + NADH + H+ (R00243, EC 1.4.1.3). Catalysed by glutamate dehydrogenase (NAD(P)+): Plabr_2761.
  (4R)-4-Hydroxy-2-oxoglutarate <=> L-erythro-4-Hydroxyglutamate. L-erythro-4-Hydroxyglutamate + 2-Oxoglutarate <=> (4R)-4-Hydroxy-2-oxoglutarate + L-Glutamate (R05052, EC 2.6.1.1). Catalysed by aspartate aminotransferase: Plabr_3956.
  L-erythro-4-Hydroxyglutamate <=> L-1-Pyrroline-3-hydroxy-5-carboxylate. L-1-Pyrroline-3-hydroxy-5-carboxylate + NAD+ + 2 H2O <=> L-erythro-4-Hydroxyglutamate + NADH + H+ (R04444, EC 1.2.1.88). Catalysed by RHH-type transcriptional regulator, proline utilization regulon repressor / proline dehydrogenase / delta 1-pyrroline-5-carboxylate dehydrogenase: Plabr_2626.
  L-erythro-4-Hydroxyglutamate <=> L-1-Pyrroline-3-hydroxy-5-carboxylate. L-1-Pyrroline-3-hydroxy-5-carboxylate + NADP+ + 2 H2O <=> L-erythro-4-Hydroxyglutamate + NADPH + H+ (R04445, EC 1.2.1.88). Catalysed by RHH-type transcriptional regulator, proline utilization regulon repressor / proline dehydrogenase / delta 1-pyrroline-5-carboxylate dehydrogenase: Plabr_2626.
  L-erythro-4-Hydroxyglutamate <=> L-4-Hydroxyglutamate semialdehyde. L-erythro-4-Hydroxyglutamate + NADH + H+ <=> L-4-Hydroxyglutamate semialdehyde + NAD+ + H2O (R05051, EC 1.2.1.88). Catalysed by RHH-type transcriptional regulator, proline utilization regulon repressor / proline dehydrogenase / delta 1-pyrroline-5-carboxylate dehydrogenase: Plabr_2626.
  Glyoxylate <=> Glycolate. Glycolate + Acceptor <=> Glyoxylate + Reduced acceptor (R00476, EC 1.1.99.14). Catalysed by glycolate dehydrogenase FAD-linked subunit: Plabr_4369; glycolate dehydrogenase FAD-binding subunit: Plabr_3495; glycolate dehydrogenase iron-sulfur subunit: Plabr_0091.
  Hydroxypyruvate <=> 2-Hydroxy-3-oxopropanoate (R01394, EC 5.3.1.22). Catalysed by hydroxypyruvate isomerase: Plabr_4296.
  Glycine <=> L-2-Amino-3-oxobutanoic acid. Acetyl-CoA + Glycine <=> CoA + L-2-Amino-3-oxobutanoic acid (R00371, EC 2.3.1.29). Catalysed by glycine C-acetyltransferase: Plabr_1302.
  Glycine <=> L-Threonine. L-Threonine <=> Glycine + Acetaldehyde (R00751, EC 4.1.2.48). Catalysed by threonine aldolase: Plabr_3537.
  L-Threonine <=> L-2-Amino-3-oxobutanoic acid. L-Threonine + NAD+ <=> L-2-Amino-3-oxobutanoic acid + NADH + H+ (R01465, EC 1.1.1.103). Catalysed by threonine 3-dehydrogenase: Plabr_1087.
  Acetate <=> Acetyl adenylate. ATP + Acetate <=> Diphosphate + Acetyl adenylate (R00316, EC 6.2.1.1). Catalysed by acetyl-CoA synthetase: Plabr_0856.
  Acetyl adenylate <=> Acetyl-CoA. Acetyl adenylate + CoA <=> AMP + Acetyl-CoA (R00236, EC 6.2.1.1). Catalysed by acetyl-CoA synthetase: Plabr_0856.
  Acetaldehyde <=> Acetate. Acetaldehyde + NAD+ + H2O <=> Acetate + NADH + H+ (R00710, EC 1.2.1.3). Catalysed by aldehyde dehydrogenase (NAD+): Plabr_2163.
  Acetaldehyde <=> Phosphonoacetaldehyde. Phosphonoacetaldehyde + H2O <=> Acetaldehyde + Orthophosphate (R00747, EC 3.11.1.1). Catalysed by phosphonoacetaldehyde hydrolase: Plabr_3876.
  alpha-D-Ribose 1,2-cyclic phosphate 5-phosphate <=> D-Ribose 1,5-bisphosphate. alpha-D-Ribose 1,2-cyclic phosphate 5-phosphate + H2O <=> D-Ribose 1,5-bisphosphate (R10205, EC 3.1.4.55). Catalysed by phosphoribosyl 1,2-cyclic phosphate phosphodiesterase: Plabr_1512.
  Acetyl phosphate <=> Acetate. Acetyl phosphate + H2O <=> Acetate + Orthophosphate (R00317, EC 3.6.1.7). Catalysed by acylphosphatase: Plabr_2274.
  Pyruvate <=> (R)-Lactate. (R)-Lactate + NAD+ <=> Pyruvate + NADH + H+ (R00704, EC 1.1.1.28). Catalysed by D-lactate dehydrogenase: Plabr_4649.
  L-Cysteate <=> 3-Sulfopyruvate. L-Cysteate + 2-Oxoglutarate <=> 3-Sulfopyruvate + L-Glutamate (R02433, EC 2.6.1.1). Catalysed by aspartate aminotransferase: Plabr_3956.
  D-Alanine <=> D-Alanyl-D-alanine. ATP + 2 D-Alanine <=> ADP + Orthophosphate + D-Alanyl-D-alanine (R01150, EC 6.3.2.4). Catalysed by D-alanine-D-alanine ligase: Plabr_2559, Plabr_4555, Plabr_4556.
  Pyruvate <=> Mercaptopyruvate. Mercaptopyruvate + Thioredoxin <=> Hydrogen sulfide + Pyruvate + Thioredoxin disulfide (R03105, EC 2.8.1.2). Catalysed by thiosulfate/3-mercaptopyruvate sulfurtransferase: Plabr_4140.
  3-Sulfinylpyruvate <=> 3-Sulfino-L-alanine. 3-Sulfino-L-alanine + 2-Oxoglutarate <=> 3-Sulfinylpyruvate + L-Glutamate (R02619, EC 2.6.1.1). Catalysed by aspartate aminotransferase: Plabr_3956.
  L-Cysteine + [Enzyme]-cysteine <=> [Enzyme]-S-sulfanylcysteine. [Enzyme]-cysteine + L-Cysteine <=> [Enzyme]-S-sulfanylcysteine + L-Alanine (R07460, EC 2.8.1.7). Catalysed by cysteine desulfurase: Plabr_4621.
  3-Sulfino-L-alanine <=> Hypotaurine. 3-Sulfino-L-alanine <=> Hypotaurine + CO2 (R02466, EC 4.1.1.15). Catalysed by glutamate decarboxylase: Plabr_1322.
  Taurine <=> L-Cysteate. L-Cysteate <=> Taurine + CO2 (R01682, EC 4.1.1.15). Catalysed by glutamate decarboxylase: Plabr_1322.
  Mercaptopyruvate <=> L-Cysteine. L-Cysteine + 2-Oxoglutarate <=> Mercaptopyruvate + Glutamate (R00896, EC 2.6.1.1). Catalysed by aspartate aminotransferase: Plabr_3956.
  Oxaloacetate <=> Phosphoenolpyruvate. Diphosphate + Oxaloacetate <=> Orthophosphate + Phosphoenolpyruvate + CO2 (R00346, EC 4.1.1.38). Catalysed by phosphoenolpyruvate carboxykinase (diphosphate): Plabr_1028.
  Phosphoenolpyruvate <=> Pyruvate. Nucleoside triphosphate + Pyruvate <=> NDP + Phosphoenolpyruvate (R02320, EC 2.7.1.40). Catalysed by pyruvate kinase: Plabr_0461.
  Oxaloacetate <=> L-Aspartate. L-Aspartate + H2O + Oxygen <=> Oxaloacetate + Ammonia + Hydrogen peroxide (R00357, EC 1.4.3.16). Catalysed by L-aspartate oxidase: Plabr_2710.
  Glyoxylate <=> Glycolate. Glycolate + NAD+ <=> Glyoxylate + NADH + H+ (R00717, EC 1.1.1.26). Catalysed by glyoxylate reductase: Plabr_4687.
  2-Oxoglutarate <=> Succinyl-CoA. 2-Oxoglutarate + CoA + NAD+ <=> Succinyl-CoA + CO2 + NADH + H+ (R08549, EC 1.2.1.105). Catalysed by 2-oxoglutarate dehydrogenase E1 component: Plabr_0782; dihydrolipoyl dehydrogenase: Plabr_0429, Plabr_4534; 2-oxoglutarate dehydrogenase E2 component (dihydrolipoamide succinyltransferase): Plabr_0430.
  D-Glutamate <=> D-Glutamine. D-Glutamine + H2O <=> D-Glutamate + Ammonia (R01579, EC 3.5.1.2). Catalysed by phosphoribosylformylglycinamidine synthase subunit PurQ / glutaminase: Plabr_3961.
  Succinate semialdehyde <=> 2,4-Dihydroxyhept-2-enedioate. Succinate semialdehyde + Pyruvate <=> 2,4-Dihydroxyhept-2-enedioate (R01647, EC 4.1.2.52). Catalysed by 4-hydroxy-2-oxoheptanedioate aldolase: Plabr_0911, Plabr_4240.
  2-Methylprop-2-enoyl-CoA <=> (S)-3-Hydroxyisobutyryl-CoA. 2-Methylprop-2-enoyl-CoA + H2O <=> (S)-3-Hydroxyisobutyryl-CoA (R04224, EC 4.2.1.17). Catalysed by 3-hydroxyacyl-CoA dehydrogenase / enoyl-CoA hydratase / 3-hydroxybutyryl-CoA epimerase: Plabr_2886.
  (S)-3-Hydroxyisobutyrate <=> (S)-Methylmalonate semialdehyde. (S)-3-Hydroxyisobutyrate + NAD+ <=> (S)-Methylmalonate semialdehyde + NADH + H+ (R05066, EC 1.1.1.31). Catalysed by 3-hydroxyisobutyrate dehydrogenase: Plabr_2410.
  (S)-Methylmalonate semialdehyde <=> Methylmalonate. (S)-Methylmalonate semialdehyde + NAD+ + H2O <=> Methylmalonate + NADH + H+ (R03869, EC 1.2.1.3). Catalysed by aldehyde dehydrogenase (NAD+): Plabr_2163.
  (S)-Methylmalonate semialdehyde <=> L-3-Aminoisobutanoate. L-Alanine + (S)-Methylmalonate semialdehyde <=> Pyruvate + L-3-Aminoisobutanoate (R04187, EC 2.6.1.18). Catalysed by beta-alanine--pyruvate transaminase: Plabr_4276.
  D-Phenylalanine <=> Phenylpyruvate. D-Phenylalanine + H2O + Quinone <=> Phenylpyruvate + Ammonia + Hydroquinone (R01374, EC 1.4.5.1). Catalysed by D-amino-acid dehydrogenase: Plabr_0080.
  L-Phenylalanine <=> 2-Phenylacetamide. L-Phenylalanine + Oxygen <=> 2-Phenylacetamide + CO2 (R00698, EC 1.11.1.21). Catalysed by catalase-peroxidase: Plabr_3904.
  4-Coumaryl alcohol <=> p-Hydroxyphenyl lignin (R04007, EC 1.11.1.21). Catalysed by catalase-peroxidase: Plabr_3904.
  Coniferyl alcohol <=> Guaiacyl lignin (R02596, EC 1.11.1.21). Catalysed by catalase-peroxidase: Plabr_3904.
  Sinapyl alcohol <=> Syringyl lignin (R03919, EC 1.11.1.21). Catalysed by catalase-peroxidase: Plabr_3904.
  Itaconate <=> Itaconyl-CoA. ATP + Itaconate + CoA <=> ADP + Orthophosphate + Itaconyl-CoA (R02404, EC 6.2.1.5). Catalysed by succinyl-CoA synthetase alpha subunit: Plabr_2857; succinyl-CoA synthetase beta subunit: Plabr_2855.
  D-Fructose 6-phosphate <=> D-Fructose 1,6-bisphosphate. Diphosphate + D-Fructose 6-phosphate <=> Orthophosphate + D-Fructose 1,6-bisphosphate (R00764, EC 2.7.1.90). Catalysed by ATP-dependent phosphofructokinase / diphosphate-dependent phosphofructokinase: Plabr_0467, Plabr_2332.
  GTP <=> GMP. GTP + H2O <=> GMP + Diphosphate (R00426, EC 3.6.1.9). Catalysed by nucleoside triphosphate diphosphatase: Plabr_2297.
  Guanosine 3'-diphosphate 5'-triphosphate <=> Guanosine 3',5'-bis(diphosphate). Guanosine 3'-diphosphate 5'-triphosphate + H2O <=> Guanosine 3',5'-bis(diphosphate) + Orthophosphate (R03409, EC 3.6.1.11, 3.6.1.40). Catalysed by exopolyphosphatase / guanosine-5'-triphosphate,3'-diphosphate pyrophosphatase: Plabr_2676.
  Guanosine 3',5'-bis(diphosphate) <=> GDP. Guanosine 3',5'-bis(diphosphate) + H2O <=> GDP + Diphosphate (R00336, EC 3.1.7.2). Catalysed by guanosine-3',5'-bis(diphosphate) 3'-pyrophosphohydrolase: Plabr_0391.
  GDP <=> GTP. GTP + Pyruvate <=> GDP + Phosphoenolpyruvate (R00430, EC 2.7.1.40). Catalysed by pyruvate kinase: Plabr_0461.
  GTP <=> 3',5'-Cyclic GMP. GTP <=> 3',5'-Cyclic GMP + Diphosphate (R00434, EC 4.6.1.1). Catalysed by adenylate cyclase: Plabr_2540; adenylate cyclase, class 2: Plabr_3391.
  Guanine <=> GMP. GMP + Diphosphate <=> Guanine + 5-Phospho-alpha-D-ribose 1-diphosphate (R01229, EC 2.4.2.8). Catalysed by hypoxanthine phosphoribosyltransferase: Plabr_4048.
  Xanthine <=> Xanthosine 5'-phosphate. Xanthosine 5'-phosphate + Diphosphate <=> Xanthine + 5-Phospho-alpha-D-ribose 1-diphosphate (R02142, EC 2.4.2.8). Catalysed by hypoxanthine phosphoribosyltransferase: Plabr_4048.
  Xanthosine 5'-phosphate <=> Xanthosine. Xanthosine 5'-phosphate + H2O <=> Xanthosine + Orthophosphate (R02719, EC 3.1.3.5). Catalysed by 5'/3'-nucleotidase: 5'-nucleotidase.
  Xanthosine <=> Xanthine. Xanthosine + Orthophosphate <=> Xanthine + alpha-D-Ribose 1-phosphate (R02297, EC 2.4.2.1). Catalysed by purine-nucleoside phosphorylase: Plabr_0060, Plabr_3633.
  dGTP <=> dGMP. dGTP + H2O <=> dGMP + Diphosphate (R01855, EC 3.6.1.-). Catalysed by XTP/dITP diphosphohydrolase: Plabr_0540.
  Deoxyguanosine <=> dGMP. dGMP + H2O <=> Deoxyguanosine + Orthophosphate (R01968, EC 3.1.3.5). Catalysed by 5'/3'-nucleotidase: 5'-nucleotidase.
  Deoxyguanosine <=> Guanine. Deoxyguanosine + Orthophosphate <=> Guanine + 2-Deoxy-D-ribose 1-phosphate (R01969, EC 2.4.2.1). Catalysed by purine-nucleoside phosphorylase: Plabr_0060, Plabr_3633.
  Tetrahydrofolate <=> 10-Formyltetrahydrofolate. 10-Formyltetrahydrofolate + H2O <=> Formate + Tetrahydrofolate (R00944, EC 3.5.1.10). Catalysed by formyltetrahydrofolate deformylase: Plabr_3830.
  Tetrahydrofolate <=> 10-Formyltetrahydrofolate. L-Methionyl-tRNA + 10-Formyltetrahydrofolate <=> Tetrahydrofolate + N-Formylmethionyl-tRNA (R03940, EC 2.1.2.9). Catalysed by methionyl-tRNA formyltransferase: Plabr_1218.
  Tetrahydrofolate <=> 5,10-Methenyltetrahydrofolate. 5'-Phosphoribosylglycinamide + 5,10-Methenyltetrahydrofolate + H2O <=> 5'-Phosphoribosyl-N-formylglycinamide + Tetrahydrofolate (R04326, EC 2.1.2.2). Catalysed by phosphoribosylglycinamide formyltransferase 1: Plabr_2024.
  L-Methionine <=> Methanethiol. O-Acetyl-L-homoserine + Methanethiol <=> L-Methionine + Acetate (R00651, EC 2.5.1.49). Catalysed by O-acetylhomoserine (thiol)-lyase: Plabr_1067.
  Thiosulfate <=> Sulfite. Thiosulfate + Cyanide ion <=> Sulfite + Thiocyanate (R01931, EC 2.8.1.1). Catalysed by thiosulfate/3-mercaptopyruvate sulfurtransferase: Plabr_4140; thiosulfate sulfurtransferase: Plabr_1694.
  Adenylyl sulfate <=> P1,P4-Bis(5'-adenosyl)tetraphosphate. Adenylyl sulfate + ATP <=> Sulfate + P1,P4-Bis(5'-adenosyl)tetraphosphate (R01618, EC 2.7.7.53). Catalysed by ATP adenylyltransferase: Plabr_3829.
  Adenosine <=> Adenine. Adenosine + Orthophosphate <=> Adenine + alpha-D-Ribose 1-phosphate (R01561, EC 2.4.2.1). Catalysed by purine-nucleoside phosphorylase: Plabr_0060, Plabr_3633.
  AMP <=> Adenine. AMP + Diphosphate <=> Adenine + 5-Phospho-alpha-D-ribose 1-diphosphate (R00190, EC 2.4.2.7). Catalysed by adenine phosphoribosyltransferase: Plabr_0137.
  P1,P4-Bis(5'-adenosyl)tetraphosphate <=> ADP. ADP + ATP <=> Orthophosphate + P1,P4-Bis(5'-adenosyl)tetraphosphate (R00126, EC 2.7.7.53). Catalysed by ATP adenylyltransferase: Plabr_3829.
  ATP <=> AMP. ATP + H2O <=> AMP + Diphosphate (R00087, EC 3.6.1.9). Catalysed by nucleoside triphosphate diphosphatase: Plabr_2297.
  ATP <=> 3',5'-Cyclic AMP. ATP <=> 3',5'-Cyclic AMP + Diphosphate (R00089, EC 4.6.1.1). Catalysed by adenylate cyclase: Plabr_2540; adenylate cyclase, class 2: Plabr_3391.
  dATP <=> dADP. dATP + Pyruvate <=> dADP + Phosphoenolpyruvate (R01138, EC 2.7.1.40). Catalysed by pyruvate kinase: Plabr_0461.
  dADP <=> dAMP. ATP + dAMP <=> ADP + dADP (R01547, EC 2.7.4.3). Catalysed by adenylate kinase: Plabr_3666.
  dAMP <=> Deoxyadenosine. dAMP + H2O <=> Deoxyadenosine + Orthophosphate (R02088, EC 3.1.3.5). Catalysed by 5'/3'-nucleotidase: 5'-nucleotidase.
  Deoxyadenosine <=> Adenine. Deoxyadenosine + Orthophosphate <=> Adenine + 2-Deoxy-D-ribose 1-phosphate (R02557, EC 2.4.2.1). Catalysed by purine-nucleoside phosphorylase: Plabr_0060, Plabr_3633.
  Cob(I)yrinate a,c diamide <=> Adenosyl cobyrinate a,c diamide. Cob(I)yrinate a,c diamide + ATP <=> Adenosyl cobyrinate a,c diamide + Triphosphate (R05220, EC 2.5.1.17). Catalysed by cob(I)alamin adenosyltransferase: Plabr_1859.
  1-(5'-Phosphoribosyl)-5-amino-4-imidazolecarboxamide <=> 5-Amino-4-imidazolecarboxyamide. 1-(5'-Phosphoribosyl)-5-amino-4-imidazolecarboxamide + Diphosphate <=> 5-Amino-4-imidazolecarboxyamide + 5-Phospho-alpha-D-ribose 1-diphosphate (R04378, EC 2.4.2.7). Catalysed by adenine phosphoribosyltransferase: Plabr_0137.
  Hypoxanthine <=> Deoxyinosine. Deoxyinosine + Orthophosphate <=> Hypoxanthine + 2-Deoxy-D-ribose 1-phosphate (R02748, EC 2.4.2.1). Catalysed by purine-nucleoside phosphorylase: Plabr_0060, Plabr_3633.
  IMP <=> Hypoxanthine. IMP + Diphosphate <=> Hypoxanthine + 5-Phospho-alpha-D-ribose 1-diphosphate (R01132, EC 2.4.2.8). Catalysed by hypoxanthine phosphoribosyltransferase: Plabr_4048.
  Dimethylallyl diphosphate <=> tRNA containing 6-isopentenyladenosine. Dimethylallyl diphosphate + tRNA adenine <=> Diphosphate + tRNA containing 6-isopentenyladenosine (R01122, EC 2.5.1.75). Catalysed by tRNA dimethylallyltransferase: Plabr_4367.
  alpha-D-Glucose <=> D-Fructose (R00878, EC 5.3.1.5). Catalysed by xylose isomerase: Plabr_0003.
  D-Fructose <=> D-Fructose 6-phosphate. ATP + D-Fructose <=> ADP + D-Fructose 6-phosphate (R00760, EC 2.7.1.4). Catalysed by fructokinase: Plabr_1293.
  D-Fructose 1-phosphate <=> Glycerone phosphate. D-Fructose 1-phosphate <=> Glycerone phosphate + D-Glyceraldehyde (R02568, EC 4.1.2.13). Catalysed by fructose-bisphosphate aldolase, class II: Plabr_0180.
  alpha-D-Glucose <=> beta-D-Glucose (R01602, EC 5.1.3.3). Catalysed by aldose 1-epimerase: Plabr_1275, Plabr_3755.
  beta-D-Glucose <=> beta-D-Glucose 6-phosphate. ATP + beta-D-Glucose <=> ADP + beta-D-Glucose 6-phosphate (R01600, EC 2.7.1.2). Catalysed by glucokinase: Plabr_1369; glucokinase: Plabr_2675.
  CTP <=> CMP. CTP + H2O <=> CMP + Diphosphate (R00515, EC 3.6.1.9, 3.6.1.-). Catalysed by nucleoside triphosphate diphosphatase: Plabr_2297; nucleoside triphosphate pyrophosphatase: Plabr_2316.
  CMP <=> Cytidine. CMP + H2O <=> Cytidine + Orthophosphate (R00511, EC 3.1.3.5). Catalysed by 5'/3'-nucleotidase: 5'-nucleotidase.
  CDP <=> CMP. ATP + CMP <=> ADP + CDP (R00512, EC 2.7.4.25). Catalysed by CMP/dCMP kinase: Plabr_2842.
  dCTP <=> dUTP. dCTP + H2O <=> dUTP + Ammonia (R02325, EC 3.5.4.13). Catalysed by dCTP deaminase: Plabr_0095.
  dUDP <=> dUMP. ATP + dUMP <=> ADP + dUDP (R02098, EC 2.7.4.9). Catalysed by dTMP kinase: Plabr_1766.
  L-Lysine <=> (3S)-3,6-Diaminohexanoate (R00461, EC 5.4.3.2). Catalysed by lysine 2,3-aminomutase: Plabr_0677, Plabr_4558.
  L-Serine <=> Dehydroalanine. L-Serine <=> Dehydroalanine + H2O (R00590, EC 4.3.1.17). Catalysed by L-serine dehydratase: Plabr_1825.
  L-Serine <=> 5,10-Methylenetetrahydromethanopterin. L-Serine + 5,6,7,8-Tetrahydromethanopterin <=> 5,10-Methylenetetrahydromethanopterin + Glycine + H2O (R09099, EC 2.1.2.1). Catalysed by glycine hydroxymethyltransferase: Plabr_2881.
  Uroporphyrinogen I <=> Coproporphyrinogen I. Uroporphyrinogen I <=> Coproporphyrinogen I + 4 CO2 (R04972, EC 4.1.1.37). Catalysed by uroporphyrinogen decarboxylase: Plabr_2406.
  Protoporphyrin <=> Magnesium protoporphyrin. ATP + Protoporphyrin + Magnesium cation + H2O <=> ADP + Orthophosphate + Magnesium protoporphyrin + 2 H+ (R03877, EC 6.6.1.1). Catalysed by magnesium chelatase subunit I: Plabr_1905.
  Heme <=> Heme O. Heme + H2O + trans,trans-Farnesyl diphosphate <=> Heme O + Diphosphate (R07411, EC 2.5.1.141). Catalysed by heme o synthase: Plabr_2263.
  Heme O <=> Heme A. Heme O + H2O + 2 Acceptor <=> Heme A + 2 Reduced acceptor (R07412, EC 1.17.99.9). Catalysed by heme a synthase: Plabr_2264.
  Hydroxyproline <=> L-1-Pyrroline-3-hydroxy-5-carboxylate. Hydroxyproline + NAD+ <=> L-1-Pyrroline-3-hydroxy-5-carboxylate + NADH + H+ (R03291, EC 1.5.1.2). Catalysed by pyrroline-5-carboxylate reductase: Plabr_0014.
  Hydroxyproline <=> L-1-Pyrroline-3-hydroxy-5-carboxylate. Hydroxyproline + NADP+ <=> L-1-Pyrroline-3-hydroxy-5-carboxylate + NADPH + H+ (R03293, EC 1.5.1.2). Catalysed by pyrroline-5-carboxylate reductase: Plabr_0014.
  alpha-D-Ribose 1-phosphate <=> D-Ribose 5-phosphate (R01057, EC 5.4.2.2). Catalysed by phosphoglucomutase: Plabr_0528.
  UMP <=> UTP. UTP + H2O <=> UMP + Diphosphate (R00662, EC 3.6.1.9, 3.6.1.-). Catalysed by nucleoside triphosphate diphosphatase: Plabr_2297; nucleoside triphosphate pyrophosphatase: Plabr_2316.
  UMP <=> Uridine. UMP + H2O <=> Uridine + Orthophosphate (R00963, EC 3.1.3.5). Catalysed by 5'/3'-nucleotidase: 5'-nucleotidase.
  Thiamin diphosphate <=> Thiamin monophosphate. Thiamin diphosphate + H2O <=> Thiamin monophosphate + Orthophosphate (R00615, EC 3.6.1.-). Catalysed by ribosome biogenesis GTPase / thiamine phosphate phosphatase: Plabr_0633.
  Thiamin diphosphate <=> Thiamin triphosphate. Thiamin diphosphate + ADP <=> Thiamin triphosphate + AMP (R11319, EC 2.7.4.3). Catalysed by adenylate kinase: Plabr_3666.
  Inositol 1-phosphate <=> myo-Inositol. Inositol 1-phosphate + H2O <=> myo-Inositol + Orthophosphate (R01185, EC 3.1.3.25). Catalysed by myo-inositol-1(or 4)-monophosphatase: Plabr_0722, Plabr_4686.
  myo-Inositol <=> 2,4,6/3,5-Pentahydroxycyclohexanone. myo-Inositol + NAD+ <=> 2,4,6/3,5-Pentahydroxycyclohexanone + NADH + H+ (R01183, EC 1.1.1.18). Catalysed by myo-inositol 2-dehydrogenase / D-chiro-inositol 1-dehydrogenase: Plabr_1057, Plabr_2187, Plabr_3220.
  D-Tagaturonate <=> D-Fructuronate (R11624, EC 5.1.2.7). Catalysed by tagaturonate epimerase: Plabr_3924.
  Triacylated phosphatidyl-myo-inositol dimannoside <=> Triacylated phosphatidyl-myo-inositol trimannoside. GDP-D-mannose + Triacylated phosphatidyl-myo-inositol dimannoside <=> GDP + Triacylated phosphatidyl-myo-inositol trimannoside (R11994, EC 2.4.1.-). Catalysed by alpha-1,6-mannosyltransferase: Plabr_1639.
  Menaquinone <=> Menaquinol. Menaquinone + H+ + NADH <=> Menaquinol + NAD+ (R02964, EC 1.6.5.2). Catalysed by NAD(P)H dehydrogenase (quinone): Plabr_0606.
  2-Polyprenyl-6-methoxy-1,4-benzoquinone <=> 2-Polyprenyl-3-methyl-6-methoxy-1,4-benzoquinone. 2-Polyprenyl-6-methoxy-1,4-benzoquinone + S-Adenosyl-L-methionine <=> 2-Polyprenyl-3-methyl-6-methoxy-1,4-benzoquinone + S-Adenosyl-L-homocysteine (R08774). Catalysed by demethylmenaquinone methyltransferase / 2-methoxy-6-polyprenyl-1,4-benzoquinol methylase: Plabr_2844.
  Links Ubiquinol and Ubiquinone. 2 Ubiquinol + Oxygen + 4 H+ <=> 2 Ubiquinone + 2 H2O + 4 H+ (R11325, EC 7.1.1.7). Catalysed by cytochrome bd ubiquinol oxidase subunit I: Plabr_1583; cytochrome bd ubiquinol oxidase subunit II: Plabr_1582.
  L-Homocysteine <=> L-Methionine. S-Methyl-L-methionine + L-Homocysteine <=> 2 L-Methionine (R11063, EC 2.1.1.10). Catalysed by homocysteine S-methyltransferase: Plabr_0112.
  meso-2,6-Diaminoheptanedioate <=> UDP-N-acetylmuramoyl-L-alanyl-gamma-D-glutamyl-meso-2,6-diaminopimelate. ATP + UDP-N-acetylmuramoyl-L-alanyl-D-glutamate + meso-2,6-Diaminoheptanedioate <=> ADP + Orthophosphate + UDP-N-acetylmuramoyl-L-alanyl-gamma-D-glutamyl-meso-2,6-diaminopimelate (R02788, EC 6.3.2.13). Catalysed by UDP-N-acetylmuramoyl-L-alanyl-D-glutamate--2,6-diaminopimelate ligase: Plabr_3355.
  UDP-N-acetylmuramoyl-L-alanyl-gamma-D-glutamyl-meso-2,6-diaminopimelate <=> UDP-N-acetylmuramoyl-L-alanyl-D-glutamyl-6-carboxy-L-lysyl-D-alanyl-D-alanine. ATP + UDP-N-acetylmuramoyl-L-alanyl-gamma-D-glutamyl-meso-2,6-diaminopimelate + D-Alanyl-D-alanine <=> ADP + Orthophosphate + UDP-N-acetylmuramoyl-L-alanyl-D-glutamyl-6-carboxy-L-lysyl-D-alanyl-D-alanine (R04617, EC 6.3.2.10). Catalysed by UDP-N-acetylmuramoyl-tripeptide--D-alanyl-D-alanine ligase: Plabr_3354.
  UDP-N-acetylmuramoyl-L-alanyl-D-glutamyl-6-carboxy-L-lysyl-D-alanyl-D-alanine <=> Undecaprenyl-diphospho-N-acetylmuramoyl-L-alanyl-D-glutamyl-meso-2,6-diaminopimeloyl-D-alanyl-D-alanine. UDP-N-acetylmuramoyl-L-alanyl-D-glutamyl-6-carboxy-L-lysyl-D-alanyl-D-alanine + di-trans,poly-cis-Undecaprenyl phosphate <=> UMP + Undecaprenyl-diphospho-N-acetylmuramoyl-L-alanyl-D-glutamyl-meso-2,6-diaminopimeloyl-D-alanyl-D-alanine (R05630, EC 2.7.8.13). Catalysed by phospho-N-acetylmuramoyl-pentapeptide-transferase: Plabr_4642.
  Undecaprenyl-diphospho-N-acetylmuramoyl-L-alanyl-D-glutamyl-meso-2,6-diaminopimeloyl-D-alanyl-D-alanine <=> Undecaprenyl-diphospho-N-acetylmuramoyl-(N-acetylglucosamine)-L-alanyl-D-glutamyl-meso-2,6-diaminopimeloyl-D-alanyl-D-alanine. Undecaprenyl-diphospho-N-acetylmuramoyl-L-alanyl-D-glutamyl-meso-2,6-diaminopimeloyl-D-alanyl-D-alanine + UDP-N-acetyl-alpha-D-glucosamine <=> Undecaprenyl-diphospho-N-acetylmuramoyl-(N-acetylglucosamine)-L-alanyl-D-glutamyl-meso-2,6-diaminopimeloyl-D-alanyl-D-alanine + UDP (R05032, EC 2.4.1.227). Catalysed by UDP-N-acetylglucosamine--N-acetylmuramyl-(pentapeptide) pyrophosphoryl-undecaprenol N-acetylglucosamine transferase: Plabr_2771.
  UDP-glucose <=> D-Glucose 1-phosphate. UDP-glucose + H2O <=> UMP + D-Glucose 1-phosphate (R00287, EC 3.6.1.9). Catalysed by nucleoside triphosphate diphosphatase: Plabr_2297.
  Sucrose <=> D-Glucose + D-Fructose. Sucrose + H2O <=> D-Fructose + D-Glucose (R00801, EC 3.2.1.26). Catalysed by beta-fructofuranosidase: Plabr_1387.
  Sucrose <=> D-Fructose. Sucrose + Amylose <=> D-Fructose + Amylose (R01823, EC 2.4.1.4). Catalysed by amylosucrase: Plabr_0008.
  Cellulose <=> Cellodextrin. Cellulose + H2O <=> Cellulose + Cellodextrin (R11307, EC 3.2.1.4). Catalysed by endoglucanase: Plabr_1690.
  Cellodextrin <=> Cellobiose (R11308, EC 3.2.1.4). Catalysed by endoglucanase: Plabr_1690.
  D-Glucuronolactone <=> D-Glucarate. D-Glucuronolactone + NAD+ + 2 H2O <=> D-Glucarate + NADH + H+ (R02957, EC 1.2.1.3). Catalysed by aldehyde dehydrogenase (NAD+): Plabr_2163.
  2-Dehydro-3-deoxy-L-arabinonate <=> 2,5-Dioxopentanoate. 2-Dehydro-3-deoxy-L-arabinonate <=> 2,5-Dioxopentanoate + H2O (R02278, EC 4.2.1.43). Catalysed by 2-keto-3-deoxy-L-arabinonate dehydratase: Plabr_4261.
  L-Xylulose <=> L-Xylulose 1-phosphate. ATP + L-Xylulose <=> ADP + L-Xylulose 1-phosphate (R01902, EC 2.7.1.5). Catalysed by rhamnulokinase: Plabr_0667, Plabr_3135.
  O-Succinyl-L-homoserine <=> 2-Oxobutanoate. O-Succinyl-L-homoserine + H2O <=> 2-Oxobutanoate + Succinate + Ammonia (R00999, EC 2.5.1.48). Catalysed by cystathionine gamma-synthase: Plabr_4376.
  O-Succinyl-L-homoserine <=> L-Homocysteine. O-Succinyl-L-homoserine + Hydrogen sulfide <=> L-Homocysteine + Succinate (R01288, EC 2.5.1.48). Catalysed by cystathionine gamma-synthase: Plabr_4376.
  Indole-3-acetaldehyde <=> Indole-3-acetate. Indole-3-acetaldehyde + NAD+ + H2O <=> Indole-3-acetate + NADH + H+ (R02678, EC 1.2.1.3). Catalysed by aldehyde dehydrogenase (NAD+): Plabr_2163.
  3-Hydroxyanthranilate <=> Cinnavalininate. 2 3-Hydroxyanthranilate + 4 Oxygen <=> Cinnavalininate + 2 Superoxide + 2 Hydrogen peroxide + 2 H+ (R02670, EC 1.11.1.21, 1.11.1.6). Catalysed by catalase: Plabr_3286; catalase-peroxidase: Plabr_3904.
  Nicotinate D-ribonucleotide <=> Deamino-NAD+. Deamino-NAD+ + H2O <=> AMP + Nicotinate D-ribonucleotide (R03004, EC 3.6.1.9). Catalysed by nucleoside triphosphate diphosphatase: Plabr_2297.
  Nicotinate D-ribonucleotide <=> Nicotinate D-ribonucleoside. Nicotinate D-ribonucleotide + H2O <=> Nicotinate D-ribonucleoside + Orthophosphate (R03346, EC 3.1.3.5). Catalysed by 5'/3'-nucleotidase: 5'-nucleotidase.
  Nicotinate D-ribonucleoside <=> Nicotinate. Nicotinate D-ribonucleoside + Orthophosphate <=> Nicotinate + alpha-D-Ribose 1-phosphate + H+ (R02295, EC 2.4.2.1). Catalysed by purine-nucleoside phosphorylase: Plabr_0060, Plabr_3633.
  NAD+ <=> NADP+. ATP + NAD+ <=> ADP + NADP+ (R00104, EC 2.7.1.23). Catalysed by NAD+ kinase: Plabr_0509.
  NAD+ <=> NADP+. NADPH + NAD+ <=> NADP+ + NADH (R00112, EC 1.6.1.1). Catalysed by NAD(P) transhydrogenase: Plabr_2285, Plabr_2658.
  NAD+ <=> Nicotinamide. NAD+ + Histone N6-acetyl-L-lysine + H2O <=> Nicotinamide + Histone-L-lysine + O-Acetyl-ADP-ribose + H+ (R10633, EC 2.3.1.286). Catalysed by NAD-dependent protein deacetylase/lipoamidase: Plabr_0815.
  NAD+ <=> Nicotinamide. NAD+ + Protein N6-acetyl-L-lysine + H2O <=> Nicotinamide + Protein lysine + O-Acetyl-ADP-ribose + H+ (R10634, EC 2.3.1.286). Catalysed by NAD-dependent protein deacetylase/lipoamidase: Plabr_0815.
  dGDP <=> dGTP. dGTP + Pyruvate <=> dGDP + Phosphoenolpyruvate (R01858, EC 2.7.1.40). Catalysed by pyruvate kinase: Plabr_0461.
  dGDP <=> dGMP. ATP + dGMP <=> ADP + dGDP (R02090, EC 2.7.4.8). Catalysed by guanylate kinase: Plabr_4359.
  dCDP <=> dCMP. ATP + dCMP <=> ADP + dCDP (R01665, EC 2.7.4.25). Catalysed by CMP/dCMP kinase: Plabr_2842.
  L-Alanine <=> Pyruvate. L-Alanine + NAD+ + H2O <=> Pyruvate + Ammonia + NADH + H+ (R00396, EC 1.4.1.1). Catalysed by alanine dehydrogenase: Plabr_0310.
  Formylmethanofuran <=> Formate. Formylmethanofuran + H2O <=> Formate + Methanofuran (R08060, EC 1.2.7.12). Catalysed by formylmethanofuran dehydrogenase subunit A: Plabr_2831; formylmethanofuran dehydrogenase subunit B: Plabr_1590; formylmethanofuran dehydrogenase subunit C: Plabr_4644.
  Formate <=> CO2. Formate + NAD+ <=> H+ + CO2 + NADH (R00519, EC 1.17.1.9). Catalysed by formate dehydrogenase iron-sulfur subunit: Plabr_3252.
  5,10-Methenyltetrahydromethanopterin <=> 5,10-Methylenetetrahydromethanopterin. 5,10-Methylenetetrahydromethanopterin + NADP+ <=> 5,10-Methenyltetrahydromethanopterin + NADPH (R08059, EC 1.5.1.-). Catalysed by methylenetetrahydrofolate/methylenetetrahydromethanopterin dehydrogenase (NADP+): Plabr_0088.
  Indole <=> L-Tryptophan. L-Serine + Indole <=> L-Tryptophan + H2O (R00674, EC 4.2.1.20). Catalysed by tryptophan synthase alpha chain: Plabr_1902; tryptophan synthase beta chain: Plabr_1903.
  D-Gluconic acid <=> D-Glucono-1,5-lactone. D-Glucono-1,5-lactone + H2O <=> D-Gluconic acid (R01519, EC 3.1.1.17). Catalysed by gluconolactonase: Plabr_0073, Plabr_2378.
  D-Glucono-1,5-lactone <=> beta-D-Glucose. beta-D-Glucose + NAD+ <=> D-Glucono-1,5-lactone + NADH + H+ (R01520, EC 1.1.1.47). Catalysed by glucose 1-dehydrogenase: Plabr_0832, Plabr_3757.
  D-Glucono-1,5-lactone <=> beta-D-Glucose. beta-D-Glucose + NADP+ <=> D-Glucono-1,5-lactone + NADPH + H+ (R01521, EC 1.1.1.47). Catalysed by glucose 1-dehydrogenase: Plabr_0832, Plabr_3757.
  D-Glucono-1,5-lactone <=> D-Glucose. D-Glucose + Ubiquinone <=> D-Glucono-1,5-lactone + Ubiquinol (R06620, EC 1.1.5.2). Catalysed by quinoprotein glucose dehydrogenase: Plabr_4793.
  O-Phospho-L-serine <=> L-Cysteine. O-Phospho-L-serine + Hydrogen sulfide <=> L-Cysteine + Orthophosphate (R07274, EC 2.5.1.47). Catalysed by cysteine synthase: Plabr_4780.
  dTTP <=> dTMP. dTTP + H2O <=> dTMP + Diphosphate (R11323, EC 3.6.1.9, 3.6.1.-). Catalysed by nucleoside triphosphate diphosphatase: Plabr_2297; nucleoside triphosphate pyrophosphatase: Plabr_2316.
  Thymidine <=> dTMP. dTMP + H2O <=> Thymidine + Orthophosphate (R01569, EC 3.1.3.5). Catalysed by 5'/3'-nucleotidase: 5'-nucleotidase.
  7,8-Diaminononanoate <=> 8-Amino-7-(carboxyamino)nonanoate. 7,8-Diaminononanoate + CO2 <=> 8-Amino-7-(carboxyamino)nonanoate (R12933, EC 6.3.3.3). Catalysed by dethiobiotin synthetase: Plabr_3663.
  3-Hydroxypimeloyl-CoA <=> 3-Oxopimeloyl-CoA. 3-Hydroxypimeloyl-CoA + NAD+ <=> 3-Oxopimeloyl-CoA + NADH + H+ (R05305, EC 1.1.1.35). Catalysed by 3-hydroxyacyl-CoA dehydrogenase / enoyl-CoA hydratase / 3-hydroxybutyryl-CoA epimerase: Plabr_2886.
  Biotin <=> Biotinyl-5'-AMP. ATP + Biotin <=> Diphosphate + Biotinyl-5'-AMP (R01074, EC 6.3.4.15). Catalysed by BirA family transcriptional regulator, biotin operon repressor / biotin---[acetyl-CoA-carboxylase] ligase: Plabr_3669.
  Biotinyl-5'-AMP <=> Holo-[carboxylase]. Biotinyl-5'-AMP + Apo-[carboxylase] <=> AMP + Holo-[carboxylase] (R05145, EC 6.3.4.15). Catalysed by BirA family transcriptional regulator, biotin operon repressor / biotin---[acetyl-CoA-carboxylase] ligase: Plabr_3669.
  HCO3- <=> CO2. HCO3- + H+ <=> CO2 + H2O (R10092, EC 4.2.1.1). Catalysed by carbonic anhydrase: Plabr_1495.
  Maltose <=> D-Glucose. Amylose + n D-Glucose <=> n Maltose (R05196, EC 2.4.1.25). Catalysed by 4-alpha-glucanotransferase: Plabr_4443.
